One subsystem of Path2Models BMID000000141144, a genome-scale metabolic model of Pseudomonas fluorescens (strain Pf0-1): 40 reactions and 105 genes.
The model assigns no subsystems; reactions are grouped by the KEGG pathway of their KEGG reaction, so a group may be only a fragment of its pathway. Arrows are two-way because the pipeline did not curate directions.

1. L-2,4-diaminobutyrate:2-oxoglutarate 4-aminotransferase, EC 2.6.1.-, 2.6.1.76
   2-oxoglutarate + L-2,4-diazaniumylbutyrate <-> L-aspartate 4-semialdehyde + L-glutamate  (intracellular)
   Genes: Pfl01_3932 or MetaCyc_GJBD_3986_MONOMER

2. L-Aspartate-4-semialdehyde:NADP+ oxidoreductase (phosphorylating), EC 1.2.1.11
   H(+) + 4-phosphonato-L-aspartic acid(2-) + NADPH <-> L-aspartate 4-semialdehyde + NADP(+) + phosphate  (intracellular)
   Genes: Pfl01_1893 or MetaCyc_GJBD_1927_MONOMER or MetaCyc_GJBD_1928_MONOMER

3. L-Homoserine:NAD+ oxidoreductase, EC 1.1.1.3
   H(+) + NADH(2-) + L-aspartate 4-semialdehyde <-> L-homoserine zwitterion + NAD(+)  (intracellular)
   Genes: Pfl01_1027

4. ATP:L-homoserine O-phosphotransferase, EC 2.7.1.39
   H(+) + O-phosphonato-L-homoserine(2-) + ADP <-> ATP + L-homoserine zwitterion  (intracellular)
   Genes: Pfl01_0058 or Pfl01_1758 or MetaCyc_GJBD_58_MONOMER or MetaCyc_GJBD_1786_MONOMER

5. L-homoserine:NADP+ oxidoreductase, EC 1.1.1.3
   H(+) + L-aspartate 4-semialdehyde + NADPH <-> L-homoserine zwitterion + NADP(+)  (intracellular)
   Genes: Pfl01_1027 or MetaCyc_GJBD_1046_MONOMER

6. p-Cumic alcohol:NADP+ oxidoreductase, EC 1.2.1.8
   H2O + betaine aldehyde + NADP(+) <-> 2 H(+) + betaine + NADPH  (intracellular)
   Genes: Pfl01_1049 or Pfl01_4470 or Pfl01_5243

7. p-cumic alcohol:NAD+ oxidoreductase, EC 1.2.1.3, 1.2.1.8
   H2O + betaine aldehyde + NAD(+) <-> 2 H(+) + NADH(2-) + betaine  (intracellular)
   Genes: Pfl01_1049 or Pfl01_4470 or Pfl01_5243 or MetaCyc_GJBD_1063_MONOMER or MetaCyc_GJBD_1068_MONOMER or MetaCyc_GJBD_4536_MONOMER or MetaCyc_GJBD_5332_MONOMER

8. Trimethylaminoacetate:L-homosysteine S-methyltransferase, EC 2.1.1.5
   homocysteine zwitterion + betaine <-> N,N-dimethylglycine zwitterion + L-methionine zwitterion  (intracellular)
   Genes: Pfl01_2779 or Pfl01_3107 or Pfl01_4545

9. 3-Phospho-D-glycerate:NAD+ 2-oxidoreductase, EC 1.1.1.95
   H(+) + NADH(2-) + 3-phospho-hydroxypyruvate <-> 3-phospho-D-glycerate + NAD(+)  (intracellular)
   Genes: Pfl01_2987 or Pfl01_5387 or MetaCyc_GJBD_5476_MONOMER

10. 2-Phospho-D-glycerate 2,3-phosphomutase, EC 5.4.2.1, 5.4.2.4
   3-phospho-D-glycerate <-> 2-phospho-D-glycerate  (intracellular)
   Genes: Pfl01_0333 or MetaCyc_GJBD_744_MONOMER or MetaCyc_GJBD_1672_MONOMER or MetaCyc_GJBD_2099_MONOMER or MetaCyc_GJBD_2880_MONOMER or MetaCyc_GJBD_3163_MONOMER or MetaCyc_GJBD_341_MONOMER

11. ATP:(R)-glycerate 2-phosphotransferase, EC 2.7.1.165, 2.7.1.31
   H(+) + 2-phospho-D-glycerate + ADP <-> D-glycerate + ATP  (intracellular)
   Genes: MetaCyc_GJBD_1618_MONOMER

12. ATP:(R)-glycerate 3-phosphotransferase, EC 2.7.1.31
   H(+) + 3-phospho-D-glycerate + ADP <-> D-glycerate + ATP  (intracellular)
   Genes: Pfl01_2908 or MetaCyc_GJBD_2954_MONOMER

13. D-Glycerate:NAD+ 2-oxidoreductase, EC 1.1.1.26, 1.1.1.29, 1.1.1.79, 1.1.1.81
   H(+) + NADH(2-) + 3-hydroxypyruvate <-> D-glycerate + NAD(+)  (intracellular)
   Genes: Pfl01_4711 or Pfl01_1595 or Pfl01_3899 or MetaCyc_GJBD_4779_MONOMER

14. D-Glycerate:NADP+ 2-oxidoreductase, EC 1.1.1.79, 1.1.1.81, 1.1.1.92
   H(+) + 3-hydroxypyruvate + NADPH <-> D-glycerate + NADP(+)  (intracellular)
   Genes: Pfl01_1595 or Pfl01_3899 or Pfl01_4711 or MetaCyc_GJBD_1618_MONOMER

15. R08558, EC 1.1.1.-, 1.1.1.1
   H(+) + betaine aldehyde + NADPH <-> NADP(+) + choline  (intracellular)
   Genes: Pfl01_3358 or Pfl01_5244

16. choline:acceptor 1-oxidoreductase, EC 1.1.99.1
   choline + an oxidized electron acceptor <-> AH2 + betaine aldehyde  (intracellular)
   Genes: Pfl01_3358 or Pfl01_5244 or MetaCyc_GJBD_5333_MONOMER

17. R08557, EC 1.1.1.-, 1.1.1.1, 1.1.99.1
   H(+) + NADH(2-) + betaine aldehyde <-> NAD(+) + choline  (intracellular)
   Genes: Pfl01_3358 or Pfl01_5244

18. dihydrolipoylprotein:NAD+ oxidoreductase, EC 1.8.1.4
   H(+) + NADH(2-) + lipoylprotein <-> dihydrolipoylprotein + NAD(+)  (intracellular)
   Genes: Pfl01_1616 or Pfl01_3466 or Pfl01_5671

19. S-aminomethyldihydrolipoylprotein:(6S)-tetrahydrofolate aminomethyltransferase (ammonia-forming), EC 2.1.2.10
   NH4(+) + dihydrolipoylprotein + (6R)-5,10-methylenetetrahydrofolate <-> (6S)-5,6,7,8-tetrahydrofolate + S(8)-aminomethyldihydrolipoylprotein  (intracellular)
   Genes: Pfl01_4394 or Pfl01_5428 or Pfl01_2312 or Pfl01_4877 or Pfl01_5208

20. glycine:lipoylprotein oxidoreductase (decarboxylating and acceptor-aminomethylating), EC 1.4.4.2
   CO(2) + S(8)-aminomethyldihydrolipoylprotein <-> glycine + lipoylprotein  (intracellular)
   Genes: Pfl01_4392 or Pfl01_5426

21. L-Allothreonine acetaldehyde-lyase, EC 4.1.2.48, 4.1.2.49, 4.1.2.5
   glycine + acetaldehyde <-> L-allothreonine zwitterion  (intracellular)
   Genes: Pfl01_4276 or Pfl01_5210

22. sarcosine:oxygen oxidoreductase (demethylating), EC 1.5.3.1
   H2O + sarcosine + dioxygen <-> hydrogen peroxide + glycine + formaldehyde  (intracellular)
   Genes: Pfl01_2285 or Pfl01_5204 or Pfl01_5205 or Pfl01_5206 or Pfl01_5207 or MetaCyc_GJBD_2329_MONOMER

23. sarcosine:electron-transfer flavoprotein oxidoreductase (demethylating), EC 1.5.8.3
   H2O + Electron-transferring flavoprotein + sarcosine <-> a reduced electron-transfer flavoprotein + glycine + formaldehyde  (intracellular)
   Genes: Pfl01_2285 or Pfl01_5204 or Pfl01_5205 or Pfl01_5206 or Pfl01_5207

24. 5,10-Methylenetetrahydrofolate:glycine hydroxymethyltransferase, EC 2.1.2.1
   (6R)-5,10-methylenetetrahydrofolate + H2O + glycine <-> L-serine + (6S)-5,6,7,8-tetrahydrofolate  (intracellular)
   Genes: Pfl01_2312 or Pfl01_4877 or Pfl01_5208 or Pfl01_4394 or Pfl01_5428 or MetaCyc_GJBD_1111_MONOMER or MetaCyc_GJBD_1278_MONOMER or MetaCyc_GJBD_3966_MONOMER or MetaCyc_GJBD_2356_MONOMER or MetaCyc_GJBD_4956_MONOMER or MetaCyc_GJBD_5297_MONOMER

25. L-serine hydro-lyase (adding homocysteine; L-cystathionine-forming), EC 4.2.1.22
   H2O + L-cystathionine dizwitterion <-> homocysteine zwitterion + L-serine  (intracellular)
   Genes: Pfl01_3248 or MetaCyc_GJBD_3296_MONOMER

26. O-phospho-L-serine phosphohydrolase, EC 3.1.3.2, 3.1.3.26, 3.1.3.3, 3.1.3.8
   H2O + O-phospho-L-serine <-> L-serine + phosphate  (intracellular)
   Genes: Pfl01_0506 or Pfl01_1758 or MetaCyc_GJBD_514_MONOMER

27. L-serine ammonia-lyase, EC 4.2.1.13, 4.3.1.15, 4.3.1.17, 4.3.1.19
   NH4(+) + pyruvate <-> L-serine  (intracellular)
   Genes: Pfl01_0920 or Pfl01_4393 or Pfl01_5237 or Pfl01_2225 or Pfl01_2619 or Pfl01_5381 or MetaCyc_GJBD_938_MONOMER or MetaCyc_GJBD_4458_MONOMER or MetaCyc_GJBD_5326_MONOMER

28. CDP-diacylglycerol:L-serine 3-phosphatidyltransferase, EC 2.7.8.8
   H(+) + CMP + 3-sn-phosphatidyl-L-serine <-> a CDP-diacylglycerol + L-serine  (intracellular)
   Genes: Pfl01_2876 or Pfl01_4785 or MetaCyc_GJBD_2922_MONOMER or MetaCyc_GJBD_4860_MONOMER

29. L-serine hydro-lyase [adding 1-C-(indol-3-yl)glycerol 3-phosphate; L-tryptophan and glyceraldehyde-3-phosphate-forming], EC 4.2.1.20
   H2O + D-glyceraldehyde 3-phosphate + L-tryptophan zwitterion <-> L-serine + (1S,2R)-1-C-(indol-3-yl)glycerol 3-phosphate(2-)  (intracellular)
   Genes: Pfl01_0103 or Pfl01_0104 or MetaCyc_GJBD_103_MONOMER or MetaCyc_GJBD_104_MONOMER

30. L-serine hydro-lyase (adding hydrogen sulfide, L-cysteine-forming), EC 4.2.1.22, 4.4.1.1
   H2O + L-cysteine zwitterion <-> H(+) + L-serine + hydrogen sulfide  (intracellular)
   Genes: Pfl01_3248

31. L-Serine:glyoxylate aminotransferase, EC 2.6.1.45
   L-serine + glyoxylate <-> glycine + 3-hydroxypyruvate  (intracellular)
   Genes: Pfl01_2312 or Pfl01_4877 or Pfl01_5208

32. L-threonine acetaldehyde-lyase (glycine-forming), EC 4.1.2.48, 4.1.2.5
   glycine + acetaldehyde <-> L-threonine zwitterion  (intracellular)
   Genes: Pfl01_4276 or Pfl01_5210 or MetaCyc_GJBD_1111_MONOMER or MetaCyc_GJBD_1278_MONOMER or MetaCyc_GJBD_3966_MONOMER or MetaCyc_GJBD_4341_MONOMER or MetaCyc_GJBD_5299_MONOMER

33. L-threonine ammonia-lyase (2-oxobutanoate-forming), EC 4.3.1.19
   NH4(+) + 2-oxobutanoate <-> L-threonine zwitterion  (intracellular)
   Genes: Pfl01_2225 or Pfl01_2619 or Pfl01_5381 or MetaCyc_GJBD_2665_MONOMER or MetaCyc_GJBD_5470_MONOMER

34. O-phospho-L-homoserine phosphate-lyase (adding water;L-threonine-forming), EC 4.2.3.1, 4.2.99.2
   O-phosphonato-L-homoserine(2-) + H2O <-> L-threonine zwitterion + phosphate  (intracellular)
   Genes: Pfl01_1028 or Pfl01_2313 or MetaCyc_GJBD_1047_MONOMER or MetaCyc_GJBD_2357_MONOMER

35. L-threonine:NAD+ oxidoreductase, EC 1.1.1.103
   2 H(+) + NADH(2-) + L-2-amino-3-oxobutanoate <-> L-threonine zwitterion + NAD(+)  (intracellular)
   Genes: MetaCyc_GJBD_3394_MONOMER

36. 3-Phosphoserine:2-oxoglutarate aminotransferase, EC 2.6.1.52
   2-oxoglutarate + O-phospho-L-serine <-> 3-phospho-hydroxypyruvate + L-glutamate  (intracellular)
   Genes: Pfl01_4077 or MetaCyc_GJBD_4131_MONOMER

37. L-cystathionine cysteine-lyase (deaminating; 2-oxobutanoate-forming), EC 4.4.1.1
   H2O + L-cystathionine dizwitterion <-> NH4(+) + 2-oxobutanoate + L-cysteine zwitterion  (intracellular)
   Genes: Pfl01_3249 or MetaCyc_GJBD_3297_MONOMER

38. aminoacetone:oxygen oxidoreductase(deaminating), EC 1.4.3.21, 1.4.3.4
   NH4(+) + hydrogen peroxide + methylglyoxal <-> ammonioacetone + H2O + dioxygen  (intracellular)
   Genes: Pfl01_2738 or Pfl01_2742 or Pfl01_5286

39. ATP:L-aspartate 4-phosphotransferase, EC 2.7.2.4
   ATP + L-aspartate(1-) <-> 4-phosphonato-L-aspartic acid(2-) + ADP  (intracellular)
   Genes: Pfl01_4274 or MetaCyc_GJBD_945_MONOMER or MetaCyc_GJBD_4339_MONOMER

40. Creatine amidinohydrolase, EC 3.5.3.3
   H2O + creatine zwitterion <-> urea + sarcosine  (intracellular)

Genes: Pfl01_0333, MetaCyc_GJBD_744_MONOMER, MetaCyc_GJBD_1672_MONOMER, MetaCyc_GJBD_2099_MONOMER, MetaCyc_GJBD_2880_MONOMER, MetaCyc_GJBD_3163_MONOMER, MetaCyc_GJBD_341_MONOMER, Pfl01_3932, MetaCyc_GJBD_3986_MONOMER, Pfl01_3358, Pfl01_5244, MetaCyc_GJBD_5333_MONOMER, Pfl01_1049, Pfl01_4470, Pfl01_5243, MetaCyc_GJBD_1063_MONOMER, MetaCyc_GJBD_1068_MONOMER, MetaCyc_GJBD_4536_MONOMER, MetaCyc_GJBD_5332_MONOMER, Pfl01_2908, MetaCyc_GJBD_2954_MONOMER, Pfl01_2987, Pfl01_5387, MetaCyc_GJBD_5476_MONOMER, Pfl01_4711, Pfl01_1595, Pfl01_3899, MetaCyc_GJBD_4779_MONOMER, Pfl01_3248, MetaCyc_GJBD_3296_MONOMER, Pfl01_3249, MetaCyc_GJBD_3297_MONOMER, Pfl01_4276, Pfl01_5210, Pfl01_4274, MetaCyc_GJBD_945_MONOMER, MetaCyc_GJBD_4339_MONOMER, Pfl01_4077, MetaCyc_GJBD_4131_MONOMER, Pfl01_2285, Pfl01_5204, Pfl01_5205, Pfl01_5206, Pfl01_5207, MetaCyc_GJBD_2329_MONOMER, Pfl01_0506, Pfl01_1758, MetaCyc_GJBD_514_MONOMER, Pfl01_2312, Pfl01_4877, Pfl01_5208, Pfl01_4394, Pfl01_5428, MetaCyc_GJBD_1111_MONOMER, MetaCyc_GJBD_1278_MONOMER, MetaCyc_GJBD_3966_MONOMER, MetaCyc_GJBD_2356_MONOMER, MetaCyc_GJBD_4956_MONOMER, MetaCyc_GJBD_5297_MONOMER, Pfl01_2225, Pfl01_2619, Pfl01_5381, MetaCyc_GJBD_2665_MONOMER, MetaCyc_GJBD_5470_MONOMER, MetaCyc_GJBD_4341_MONOMER, MetaCyc_GJBD_5299_MONOMER, Pfl01_1028, Pfl01_2313, MetaCyc_GJBD_1047_MONOMER, MetaCyc_GJBD_2357_MONOMER, Pfl01_1893, MetaCyc_GJBD_1927_MONOMER, MetaCyc_GJBD_1928_MONOMER, Pfl01_0920, Pfl01_4393, Pfl01_5237, MetaCyc_GJBD_938_MONOMER, MetaCyc_GJBD_4458_MONOMER, MetaCyc_GJBD_5326_MONOMER, Pfl01_0058, MetaCyc_GJBD_58_MONOMER, MetaCyc_GJBD_1786_MONOMER, Pfl01_4392, Pfl01_5426, Pfl01_1027, MetaCyc_GJBD_1046_MONOMER, Pfl01_2738, Pfl01_2742, Pfl01_5286, MetaCyc_GJBD_1618_MONOMER, Pfl01_1616, Pfl01_3466, Pfl01_5671, Pfl01_2876, Pfl01_4785, MetaCyc_GJBD_2922_MONOMER, MetaCyc_GJBD_4860_MONOMER, Pfl01_0103, Pfl01_0104, MetaCyc_GJBD_103_MONOMER, MetaCyc_GJBD_104_MONOMER, Pfl01_2779, Pfl01_3107, Pfl01_4545, MetaCyc_GJBD_3394_MONOMER

Subsystem: Glycine, serine and threonine metabolism